Cardiolipin Biosynthesis CL(18:0/16:0/22:5(7Z,10Z,13Z,16Z,19Z)/16:0) (SMP0027960, PW028837)

Organism: Homo sapiens
Category: Metabolite Pathway / Metabolic

Summary
Cardiolipin (CL) is an important component of the inner mitochondrial membrane where it constitutes about 20% of the total lipid composition. It is essential for the optimal function of numerous enzymes that are involved in mitochondrial energy metabolism. (Wikipedia) Cardiolipin biosynthesis occurs mainly in the mitochondria, but there also exists an alternative synthesis route for CDP-diacylglycerol that takes place in the endoplasmic reticulum. This second route may supplement this pathway. All membrane-localized enzymes are coloured dark green in the image. First, dihydroxyacetone phosphate (or glycerone phosphate) from glycolysis is used by the cytosolic enzyme glycerol-3-phosphate dehydrogenase [NAD(+)] to synthesize sn-glycerol 3-phosphate. Second, the mitochondrial outer membrane enzyme glycerol-3-phosphate acyltransferase esterifies an acyl-group to the sn-1 position of sn-glycerol 3-phosphate to form 1-acyl-sn-glycerol 3-phosphate (lysophosphatidic acid or LPA). Third, the enzyme 1-acyl-sn-glycerol-3-phosphate acyltransferase converts LPA into phosphatidic acid (PA or 1,2-diacyl-sn-glycerol 3-phosphate) by esterifying an acyl-group to the sn-2 position of the glycerol backbone. PA is then transferred to the inner mitochondrial membrane to continue cardiolipin synthesis. Fourth, magnesium-dependent phosphatidate cytidylyltransferase catalyzes the conversion of PA into CDP-diacylglycerol. Fifth, CDP-diacylglycerol--glycerol-3-phosphate 3-phosphatidyltransferase synthesizes phosphatidylglycerophosphate (PGP). Sixth, phosphatidylglycerophosphatase and protein-tyrosine phosphatase dephosphorylates PGP to form phosphatidylglycerol (PG). Last, cardiolipin synthase catalyzes the synthesis of cardiolipin by transferring a phosphatidyl group from a second CDP-diacylglycerol to PG. It requires a divalent metal cation cofactor.

Proteins
Phosphatidate cytidylyltransferase 2 (CDS2, O95674); Cardiolipin synthase (CRLS1, Q9UJA2); CDP-diacylglycerol--glycerol-3-phosphate 3-phosphatidyltransferase, mitochondrial (PGS1, Q32NB8); Glycerol-3-phosphate acyltransferase 1, mitochondrial (GPAM, Q9HCL2); Glycerol-3-phosphate dehydrogenase [NAD(+)], cytoplasmic (GPD1, P21695); Phosphatidylglycerophosphatase and protein-tyrosine phosphatase 1 (PTPMT1, Q8WUK0); 1-acyl-sn-glycerol-3-phosphate acyltransferase epsilon (AGPAT5, Q9NUQ2)

Metabolites
CDP-DG(18:0/16:0); CDP-DG(22:5(7Z,10Z,13Z,16Z,19Z)/16:0); CL(18:0/16:0/22:5(7Z,10Z,13Z,16Z,19Z)/16:0); Coenzyme A; Cytidine monophosphate; Cytidine triphosphate; Dihydroxyacetone phosphate; Glycerol 3-phosphate; Hydrogen Ion; LPA(18:0/0:0); NAD; NADH; PA(18:0/16:0); PG(18:0/16:0); PGP(18:0/16:0); Palmityl-CoA; Phosphate; Pyrophosphate; Stearoyl-CoA; Water

Reactions
1. NADH + Dihydroxyacetone phosphate + Hydrogen Ion => NAD + Glycerol 3-phosphate; catalysed by Glycerol-3-phosphate dehydrogenase [NAD(+)], cytoplasmic (GPD1)
2. Stearoyl-CoA + Glycerol 3-phosphate => Coenzyme A + LPA(18:0/0:0); catalysed by Glycerol-3-phosphate acyltransferase 1, mitochondrial (GPAM)
3. LPA(18:0/0:0) + Palmityl-CoA => Coenzyme A + PA(18:0/16:0); catalysed by 1-acyl-sn-glycerol-3-phosphate acyltransferase epsilon (AGPAT5)
4. Cytidine triphosphate + PA(18:0/16:0) => Pyrophosphate + CDP-DG(18:0/16:0); catalysed by Phosphatidate cytidylyltransferase 2 (CDS2); EC 2.7.7.41
5. CDP-DG(18:0/16:0) + Glycerol 3-phosphate => Cytidine monophosphate + PGP(18:0/16:0); catalysed by CDP-diacylglycerol--glycerol-3-phosphate 3-phosphatidyltransferase, mitochondrial (PGS1); EC 2.7.8.5
6. Water + PGP(18:0/16:0) => PG(18:0/16:0) + Phosphate; catalysed by Phosphatidylglycerophosphatase and protein-tyrosine phosphatase 1 (PTPMT1)
7. PG(18:0/16:0) + CDP-DG(22:5(7Z,10Z,13Z,16Z,19Z)/16:0) => Cytidine monophosphate + CL(18:0/16:0/22:5(7Z,10Z,13Z,16Z,19Z)/16:0); catalysed by Cardiolipin synthase (CRLS1)

Linked pathways
Glycolysis via Dihydroxyacetone phosphate

References
PMID 16678169, PMID 21173190, PMID 22409430, PMID 18238778, PMID 16460752, PMID 24549054, PMID 7772607, PMID 14702039, PMID 17974005